Pathway: RNA degradation - Streptococcus pneumoniae SPN034156 (serotype 3)
KEGG pathway spne03018
Organism: Streptococcus pneumoniae SPN034156 (serotype 3) (Prokaryotes > Bacteria > Bacilli > Streptococcus)
Derived from the reference map by orthology, which does not show that the pathway is active here.
Class: Genetic Information Processing > Folding, sorting and degradation

## Genes
  pfk (SPN034156_18520): 6-phosphofructokinase [K00850; EC 2.7.1.11]
  pnpA (SPN034156_15890): polyribonucleotide nucleotidyltransferase [K00962; EC 2.7.7.8]
  SPN034156_00430: Enolase [K01689; EC 4.2.1.11]
  eno (SPN034156_01210): enolase [K01689; EC 4.2.1.11]
  dnaK (SPN034156_15340): molecular chaperone DnaK [K04043]
  groEL (SPN034156_07540): 60 kDa chaperonin [K04077; EC 5.6.1.7]
  SPN034156_04790: DEAD box helicase family protein [K05592; EC 5.6.2.7]
  rnr (SPN034156_19190): putative exoribonuclease R [K12573; EC 3.1.13.1]
  SPN034156_12230: metallo-beta-lactamase superfamily protein [K12574; EC 3.1.-.-]
  SPN034156_06180: putative phosphohydrolase [K18682; EC 3.1.-.-]
